thiamine diphosphate biosynthesis III (Staphylococcus) in an organism or community that the file does not name
Subsystem of CC (cumbof/muODE), a genome-scale metabolic model of an organism or community that the file does not name. It holds 3 reactions and 2 genes.

- 4-Methyl-5--2-phosphoethyl-thiazole + 4-Amino-2-methyl-5-diphosphomethylpyrimidine => PPi + Thiamine phosphate in the cytosol. 2-methyl-4-amino-5-hydroxymethylpyrimidine-diphosphate:4-methyl-5-(2-phosphoethyl)-thiazole 2-methyl-4-aminopyridine-5-methenyltransferase (EC 2.5.1.3), encoded by CP102277_1_2203. KEGG R03223; MetaNetX MNXR104908.
- H2O + Thiamine phosphate => Phosphate + Thiamin in the cytosol. thiamin monophosphate phosphohydrolase (EC 3.1.3.100), encoded by CP102277_1_768. KEGG R02135; MetaNetX MNXR104823.
- H+ + 4-Amino-2-methyl-5-diphosphomethylpyrimidine + 2-(2-Carboxy-4-methylthiazol-5-yl)ethyl phosphate => PPi + CO2 + Thiamine phosphate in the cytosol. thiamine-phosphate diphosphorylase (EC 2.5.1.3), encoded by CP102277_1_2203.